# Nitrogen cycle - Schlesneria sp. DSM 10557
KEGG pathway schl01310
Organism: Schlesneria sp. DSM 10557 (Prokaryotes > Bacteria > Planctomycetota > Schlesneria)
Projected from a reference pathway through KEGG orthologs, so not all of it need apply to this organism.
Only part of this genome's gene assignments is listed here.
Class: Pathway map

This map is essentially the same as map00910 Nitrogen metabolism, but an emphasis here is how chemical compounds are transformed as a biogeochemical cycle and how different microorganisms are involved in specific transformation processes represented by KEGG module M numbers. They include: nitrogen fixation of converting atmospheric nitrogen to ammonia by diazotrophs, such as Rhizobium and Klebsiella, nitrification or oxidation of ammonia to nitrite and nitrate by denitrifying bacteria, such as Nitrosospira, denitrification or reduction of nitrate ultimately to molecular nitrogen by denitrifying bacteria, such as Pseudomonas, dissimilatory nitrate reduction from nitrate to ammonia by many bacteria including Enterobacteria, and annamox or anaerobic ammonium oxidation for conversion of nitrite and ammonium ion directly to molecular nitrogen by certain Planctomycetota. In the nitrogen cycle, eukaryotes are involved only in the energy-consuming assimilatory nitrate reduction. More details of organism groups responsible for each transformation step can be viewed from Taxonomy mapping.

Reactions
- Nitrite => Ammonia. Ammonia + 3 NAD+ + 2 H2O <=> Nitrite + 3 NADH + 3 H+ (R00787, EC 1.7.1.4). Catalysed by nitrite reductase [NAD(P)H]: nirB (QJS52_04605).
